Sulfur metabolism in Enterococcus faecium LCT EF258
Subsystem of AGORA2 Enterococcus faecium LCT EF258, a genome-scale metabolic model of Enterococcus faecium LCT EF258, version 2.01. It holds 6 reactions and 13 genes.

1. S-Alkyl-L-cysteine S-oxide alkyl-sulfenate-lyase (ACOASL)
   S-Alkyl-L-cysteine S-oxide <=> 2-aminoacrylic acid + Alkyl sulfenate  (cytosol)
   Genes: D449_RS0113735 or WP_002292688.1

2. thiol-containing-reductant:hydroperoxide oxidoreductase (H2O2OR)
   2 Aryl thiol + Hydroperoxide <=> H2O + alcohol + Oxidized thiol-containing reductant (R-S-S-R)  (cytosol)
   Genes: WP_002290708.1 or WP_002307605.1

3. 2-mercaptoethanesulfonate,acetoacetate:NADP+ oxidoreductase (MESAAOR)
   Acetoacetate + Coenzyme M + NADP+ <=> CO2 + NADPH + 2-(2-Oxopropylthio)ethanesulfonate  (cytosol)
   Genes: WP_016853045.1

4. S-Methyl-3-phospho-1-thio-D-glycerate phosphohydrolase (MPTGPH)
   H2O + S-Methyl-3-phospho-1-thio-D-glycerate <=> H+ + S-Methyl-1-thio-D-glycerate + phosphate  (cytosol)
   Genes: WP_002329269.1

5. Thioredoxin reductase (EC 1.8.1.9) (TRDRr)
   H+ + NADPH + Oxidized thioredoxin <=> NADP+ + Reduced thioredoxin  (cytosol)
   Genes: D449_RS0101280 or D449_RS0113725
   MetaNetX MNXR84310

6. Thiosulfate thiol sulfurtransferase (TSULST)
   2 Reduced glutathione + thiosulfate(2-) <=> Oxidized glutathione + Hydrogen sulfide + Sulfite  (cytosol)
   Genes: D449_RS0112985 or WP_016853083.1 or D449_RS0102730 or WP_002291210.1 or E6A31_RS02360 [WP_002286736.1]
   MetaNetX MNXR84885